A KEGG organism pathway
Organism: Flagellimonas aurea (Prokaryotes > Bacteria > Bacteroidota > Flagellimonas)
Genes are placed on KEGG's reference pathway by orthology. The organism may not use every step.
Only part of this genome's gene assignments is listed here.

[Reaction sequence 1]
1) beta-D-Glucose 6-phosphate => D-Glucono-1,5-lactone 6-phosphate. beta-D-Glucose 6-phosphate + NADP+ <=> D-Glucono-1,5-lactone 6-phosphate + NADPH + H+ (R02736, EC 1.1.1.363, 1.1.1.49). Catalysed by glucose-6-phosphate 1-dehydrogenase: zwf (ABWH94_11200). Alternatively: beta-D-Glucose 6-phosphate + NAD+ <=> D-Glucono-1,5-lactone 6-phosphate + NADH + H+ (R10907, EC 1.1.1.363). Catalysed by glucose-6-phosphate 1-dehydrogenase: zwf.
2) D-Glucono-1,5-lactone 6-phosphate => 6-Phospho-D-gluconate. D-Glucono-1,5-lactone 6-phosphate + H2O <=> 6-Phospho-D-gluconate (R02035, EC 3.1.1.31). Catalysed by 6-phosphogluconolactonase: pgl (ABWH94_11205); 6-phosphogluconolactonase: ABWH94_02935.
3) 6-Phospho-D-gluconate => D-Ribulose 5-phosphate. 6-Phospho-D-gluconate + NADP+ <=> D-Ribulose 5-phosphate + CO2 + NADPH + H+ (R01528, EC 1.1.1.44). Catalysed by 6-phosphogluconate dehydrogenase: gndA (ABWH94_11195). Alternatively: 6-Phospho-D-gluconate + NAD+ <=> D-Ribulose 5-phosphate + CO2 + NADH + H+ (R10221, EC 1.1.1.343). Catalysed by 6-phosphogluconate dehydrogenase: gndA.
4) D-Ribulose 5-phosphate <=> D-Xylulose 5-phosphate (R01529, EC 5.1.3.1). Catalysed by ribulose-phosphate 3-epimerase: rpe (ABWH94_19570).
5) From the product of step 3: D-Ribulose 5-phosphate <=> D-Ribose 5-phosphate. D-Ribose 5-phosphate <=> D-Ribulose 5-phosphate (R01056, EC 5.3.1.6). Catalysed by ribose 5-phosphate isomerase B: rpiB (ABWH94_03735).
6) D-Ribose 5-phosphate + D-Xylulose 5-phosphate <=> Sedoheptulose 7-phosphate + D-Glyceraldehyde 3-phosphate. Sedoheptulose 7-phosphate + D-Glyceraldehyde 3-phosphate <=> D-Ribose 5-phosphate + D-Xylulose 5-phosphate (R01641, EC 2.2.1.1). Catalysed by transketolase: ABWH94_17255.
7) Sedoheptulose 7-phosphate + D-Glyceraldehyde 3-phosphate <=> D-Erythrose 4-phosphate + D-Fructose 6-phosphate (R08575, EC 2.2.1.2). Catalysed by transaldolase: fsa (ABWH94_11795).
8) D-Erythrose 4-phosphate + D-Xylulose 5-phosphate <=> D-Fructose 6-phosphate + D-Glyceraldehyde 3-phosphate. D-Fructose 6-phosphate + D-Glyceraldehyde 3-phosphate <=> D-Erythrose 4-phosphate + D-Xylulose 5-phosphate (R01067, EC 2.2.1.1). Catalysed by transketolase: ABWH94_17255.
9) D-Fructose 6-phosphate <=> alpha-D-Glucose 6-phosphate. alpha-D-Glucose 6-phosphate <=> D-Fructose 6-phosphate (R13199, EC 5.3.1.9). Catalysed by glucose-6-phosphate isomerase: pgi (ABWH94_05095).
10) alpha-D-Glucose 6-phosphate <=> beta-D-Glucose 6-phosphate (R02739, EC 5.3.1.9). Catalysed by glucose-6-phosphate isomerase: pgi.

[Reaction sequence 2 (genes listed for only part of it)]
1) alpha-D-Glucose => alpha-D-Glucose 6-phosphate. Polyphosphate + alpha-D-Glucose <=> Polyphosphate + alpha-D-Glucose 6-phosphate (R02189, EC 2.7.1.63). Catalysed by polyphosphate glucokinase: ppgK (ABWH94_08370).
2) alpha-D-Glucose 6-phosphate <=> D-Fructose 6-phosphate. Reaction R13199 (pgi), as in step 9 of reaction sequence 1.
3) D-Fructose 6-phosphate => D-Fructose 1,6-bisphosphate. Reaction R00756 or R05805.
4) D-Fructose 1,6-bisphosphate <=> Glycerone phosphate + D-Glyceraldehyde 3-phosphate (R01068, EC 4.1.2.13). Catalysed by fructose-bisphosphate aldolase, class II: fbaA (ABWH94_19530).
5) Glycerone phosphate <=> D-Glyceraldehyde 3-phosphate. D-Glyceraldehyde 3-phosphate <=> Glycerone phosphate (R01015, EC 5.3.1.1). Catalysed by triosephosphate isomerase (TIM): tpiA (ABWH94_08620).
6) D-Glyceraldehyde 3-phosphate <=> 3-Phospho-D-glyceroyl phosphate. Reaction R01061 or R01063.
7) 3-Phospho-D-glyceroyl phosphate <=> 3-Phospho-D-glycerate. Reaction R01512.
8) 3-Phospho-D-glycerate <=> 2-Phospho-D-glycerate. 2-Phospho-D-glycerate <=> 3-Phospho-D-glycerate (R01518, EC 5.4.2.12). Catalysed by 2,3-bisphosphoglycerate-independent phosphoglycerate mutase: gpmI (ABWH94_19390).
9) 2-Phospho-D-glycerate <=> Phosphoenolpyruvate. 2-Phospho-D-glycerate <=> Phosphoenolpyruvate + H2O (R00658, EC 4.2.1.11). Catalysed by enolase 1/2/3: eno (ABWH94_07705).
10) Phosphoenolpyruvate => Pyruvate. ATP + Pyruvate <=> ADP + Phosphoenolpyruvate (R00200, EC 2.7.1.40). Catalysed by pyruvate kinase: pyk (ABWH94_04690).

[Reaction sequence 3]
1) Glycine + Lipoylprotein <=> [Protein]-S8-aminomethyldihydrolipoyllysine + CO2 (R03425, EC 1.4.4.2). Catalysed by glycine cleavage system P protein (glycine dehydrogenase): gcvP (ABWH94_07355).
2) [Protein]-S8-aminomethyldihydrolipoyllysine + Tetrahydrofolate <=> Dihydrolipoylprotein + 5,10-Methylenetetrahydrofolate + Ammonia (R04125, EC 2.1.2.10). Catalysed by glycine cleavage system T protein (aminomethyltransferase): gcvT (ABWH94_15710).
3) Dihydrolipoylprotein => Lipoylprotein. Dihydrolipoylprotein + NAD+ <=> Lipoylprotein + NADH + H+ (R03815, EC 1.8.1.4). Catalysed by dihydrolipoyl dehydrogenase: lpdA (ABWH94_12395), lpdA (ABWH94_16570), lpdA (ABWH94_16885).
4) From the substrate of step 2: Glycine + Tetrahydrofolate => Ammonia + 5,10-Methylenetetrahydrofolate. Glycine + Tetrahydrofolate + NAD+ <=> 5,10-Methylenetetrahydrofolate + Ammonia + CO2 + NADH + H+ (R01221, EC 1.4.1.27). Catalysed by glycine cleavage system P protein (glycine dehydrogenase): gcvP; dihydrolipoyl dehydrogenase: lpdA; glycine cleavage system T protein (aminomethyltransferase): gcvT; glycine cleavage system H protein: gcvH (ABWH94_00940).

[Reaction sequence 4 (genes listed for only part of it)]
1) CO2 + D-Ribulose 1,5-bisphosphate => 3-Phospho-D-glycerate. Reaction R00024.
2) 3-Phospho-D-glycerate <=> 3-Phospho-D-glyceroyl phosphate. Reaction R01512.
3) 3-Phospho-D-glyceroyl phosphate <=> D-Glyceraldehyde 3-phosphate. Reaction R01061 or R01063.
4) D-Glyceraldehyde 3-phosphate <=> Glycerone phosphate. Reaction R01015 (tpiA), as in step 5 of reaction sequence 2.
5) D-Glyceraldehyde 3-phosphate + Glycerone phosphate <=> D-Fructose 1,6-bisphosphate. Reaction R01068 (fbaA), as in step 4 of reaction sequence 2.
6) D-Fructose 1,6-bisphosphate => D-Fructose 6-phosphate. D-Fructose 1,6-bisphosphate + H2O <=> D-Fructose 6-phosphate + Orthophosphate (R00762, EC 3.1.3.11). Catalysed by fructose-1,6-bisphosphatase I: fbp (ABWH94_01990).
7) D-Fructose 6-phosphate + D-Glyceraldehyde 3-phosphate <=> D-Erythrose 4-phosphate + D-Xylulose 5-phosphate. Reaction R01067 (ABWH94_17255), as in step 8 of reaction sequence 1.
8) D-Erythrose 4-phosphate + Glycerone phosphate => Sedoheptulose 1,7-bisphosphate. Sedoheptulose 1,7-bisphosphate <=> Glycerone phosphate + D-Erythrose 4-phosphate (R01829, EC 4.1.2.13). Catalysed by fructose-bisphosphate aldolase, class II: fbaA.
9) From the product of step 7: D-Erythrose 4-phosphate + D-Fructose 6-phosphate <=> Sedoheptulose 7-phosphate + D-Glyceraldehyde 3-phosphate. Reaction R08575 (fsa), as in step 7 of reaction sequence 1.
10) From the product of step 8: Sedoheptulose 1,7-bisphosphate => Sedoheptulose 7-phosphate. Reaction R01845.
11) Sedoheptulose 7-phosphate + D-Glyceraldehyde 3-phosphate <=> D-Ribose 5-phosphate + D-Xylulose 5-phosphate. Reaction R01641 (ABWH94_17255), as in step 6 of reaction sequence 1.
12) D-Ribose 5-phosphate <=> D-Ribulose 5-phosphate. Reaction R01056 (rpiB), as in step 5 of reaction sequence 1.
13) From the product of step 11: D-Xylulose 5-phosphate <=> D-Ribulose 5-phosphate. Reaction R01529 (rpe), as in step 4 of reaction sequence 1.
14) D-Ribulose 5-phosphate => D-Ribulose 1,5-bisphosphate. Reaction R01523.

[Reaction sequence 5 (genes listed for only part of it)]
1) 3-Phospho-D-glycerate => 3-Phosphonooxypyruvate. 3-Phospho-D-glycerate + NAD+ <=> 3-Phosphonooxypyruvate + NADH + H+ (R01513, EC 1.1.1.95). Catalysed by D-3-phosphoglycerate dehydrogenase / 2-oxoglutarate reductase: ABWH94_13515.
2) 3-Phosphonooxypyruvate => O-Phospho-L-serine. O-Phospho-L-serine + 2-Oxoglutarate <=> 3-Phosphonooxypyruvate + L-Glutamate (R04173, EC 2.6.1.52). Catalysed by phosphoserine aminotransferase: serC (ABWH94_13510).
3) O-Phospho-L-serine => L-Serine. Reaction R00582.

[Further reactions]
Acetyl-CoA => Malonyl-CoA. ATP + Acetyl-CoA + HCO3- <=> ADP + Orthophosphate + Malonyl-CoA (R00742, EC 6.4.1.2). Catalysed by acetyl-CoA carboxylase, biotin carboxylase subunit: accC (ABWH94_04415); acetyl-CoA carboxylase carboxyl transferase subunit beta: accD (ABWH94_19535); acetyl-CoA carboxylase biotin carboxyl carrier protein: accB (ABWH94_04420).
Propanoyl-CoA => (S)-Methylmalonyl-CoA. ATP + Propanoyl-CoA + HCO3- <=> ADP + Orthophosphate + (S)-Methylmalonyl-CoA (R01859, EC 6.4.1.3). Catalysed by propionyl-CoA carboxylase beta subunit: ABWH94_09875.
Fumarate <=> (S)-Malate. (S)-Malate <=> Fumarate + H2O (R01082, EC 4.2.1.2). Catalysed by fumarate hydratase, class II: fumC (ABWH94_13845).
Oxaloacetate <=> (S)-Malate. (S)-Malate + NAD+ <=> Oxaloacetate + NADH + H+ (R00342, EC 1.1.1.37). Catalysed by malate dehydrogenase: mdh (ABWH94_08445).
Succinate <=> Succinyl-CoA. ATP + Succinate + CoA <=> ADP + Orthophosphate + Succinyl-CoA (R00405, EC 6.2.1.5). Catalysed by succinyl-CoA synthetase alpha subunit: sucD (ABWH94_13365); succinyl-CoA synthetase beta subunit: sucC (ABWH94_09320).
Pyruvate => Phosphoenolpyruvate. ATP + Pyruvate + Orthophosphate <=> AMP + Phosphoenolpyruvate + Diphosphate (R00206, EC 2.7.9.1). Catalysed by pyruvate, orthophosphate dikinase: ppdK (ABWH94_14765).
Pyruvate => Oxaloacetate. ATP + Pyruvate + HCO3- <=> ADP + Orthophosphate + Oxaloacetate (R00344, EC 6.4.1.1). Catalysed by pyruvate carboxylase subunit A: accC (ABWH94_09870).
Glycine => L-Serine. 5,10-Methylenetetrahydrofolate + Glycine + H2O <=> Tetrahydrofolate + L-Serine (R00945, EC 2.1.2.1). Catalysed by glycine hydroxymethyltransferase: glyA (ABWH94_11745).
Acetate => Acetyl-CoA. ATP + Acetate + CoA <=> AMP + Diphosphate + Acetyl-CoA (R00235, EC 6.2.1.1). Catalysed by acetyl-CoA synthetase: acs (ABWH94_09175).
10-Formyltetrahydrofolate => 5,10-Methenyltetrahydrofolate. 5,10-Methenyltetrahydrofolate + H2O <=> 10-Formyltetrahydrofolate + H+ (R01655, EC 3.5.4.9). Catalysed by methylenetetrahydrofolate dehydrogenase (NADP+) / methenyltetrahydrofolate cyclohydrolase: folD (ABWH94_07795).
5,10-Methenyltetrahydrofolate => 5,10-Methylenetetrahydrofolate. 5,10-Methylenetetrahydrofolate + NADP+ <=> 5,10-Methenyltetrahydrofolate + NADPH (R01220, EC 1.5.1.5). Catalysed by methylenetetrahydrofolate dehydrogenase (NADP+) / methenyltetrahydrofolate cyclohydrolase: folD.
5,10-Methylenetetrahydrofolate => 5-Methyltetrahydrofolate. 5-Methyltetrahydrofolate + NAD+ <=> 5,10-Methylenetetrahydrofolate + NADH + H+ (R07168, EC 1.5.1.54). Catalysed by methylenetetrahydrofolate reductase (NADH): metF (ABWH94_00400).
Oxaloacetate => Phosphoenolpyruvate. ATP + Oxaloacetate <=> ADP + Phosphoenolpyruvate + CO2 (R00341, EC 4.1.1.49). Catalysed by phosphoenolpyruvate carboxykinase (ATP): pckA (ABWH94_01365), pckA (ABWH94_05630), pckA (ABWH94_17625).
L-Serine => O-Acetyl-L-serine. L-Serine + Acetyl-CoA <=> O-Acetyl-L-serine + CoA (R00586, EC 2.3.1.30). Catalysed by serine O-acetyltransferase: epsC (ABWH94_13235).
Pyruvate => Acetyl-CoA. Pyruvate + CoA + NAD+ <=> Acetyl-CoA + CO2 + NADH + H+ (R00209, EC 1.2.1.104). Catalysed by pyruvate dehydrogenase E1 component subunit alpha: pdhA (ABWH94_07290); dihydrolipoyl dehydrogenase: lpdA.
2-Oxoglutarate => Succinyl-CoA. 2-Oxoglutarate + CoA + NAD+ <=> Succinyl-CoA + CO2 + NADH + H+ (R08549, EC 1.2.1.105). Catalysed by dihydrolipoyl dehydrogenase: lpdA.
alpha-D-Glucose 6-phosphate <=> beta-D-Fructose 6-phosphate (R02740, EC 5.3.1.9). Catalysed by glucose-6-phosphate isomerase: pgi.
L-Serine => Ammonia + Pyruvate. L-Serine <=> Pyruvate + Ammonia (R00220, EC 4.3.1.19). Catalysed by threonine dehydratase: ilvA (ABWH94_12500).
D-Gluconic acid => 6-Phospho-D-gluconate. ATP + D-Gluconic acid <=> ADP + 6-Phospho-D-gluconate (R01737, EC 2.7.1.12). Catalysed by gluconokinase: ABWH94_11645.

The pathway described above: Carbon metabolism - Flagellimonas aurea
KEGG pathway faw01200
Class: Pathway map

[Modules complete in this genome]
Citrate cycle, second carbon oxidation, 2-oxoglutarate => oxaloacetate (M00011)
Glycolysis, core module involving three-carbon compounds (M00002)
Pentose phosphate pathway (Pentose phosphate cycle) (M00004)
Pentose phosphate pathway, oxidative phase, glucose-6P => ribulose-5P (M00006)
Glycolysis (Embden-Meyerhof pathway), glucose => pyruvate (M00001)
Pentose phosphate pathway, non-oxidative phase, fructose-6P => ribose-5P (M00007)
Glycine cleavage system (M00621)
CAM (Crassulacean acid metabolism), light (M00169)
